Alanine and aspartate metabolism in Bacteroides sp 14 A
Subsystem of AGORA2 Bacteroides sp 14 A, a genome-scale metabolic model of Bacteroides sp 14 A, version 2.01. It holds 9 reactions and 11 genes.

1. Alanine glyoxylate aminotransferase (irreversible), EC 2.6.1.44
   L-alanine + glyoxylate -> Glycine + Pyruvate  (cytosol)
   Genes: unknown gene and K429_RS0108910

2. Alanine dehydrogenase (EC 1.4.1.1)
   L-alanine + H2O + NAD+ <-> H+ + NADH + Ammonium + Pyruvate  (cytosol)
   Genes: K429_RS0127565

3. Alanine Racemase, EC 5.1.1.1
   L-alanine <-> D-alanine  (cytosol)
   Genes: K429_RS0117300

4. D-alanine--D-alanine ligase (EC 6.3.2.4)
   2 D-alanine + ATP -> ADP + D-Alanyl-D-alanine + H+ + phosphate  (cytosol)

5. Argininosuccinate Synthase, EC 6.3.4.5
   L-aspartate + ATP + L-citrulline -> AMP + N(omega)-(L-Arginino)succinate + H+ + Diphosphate  (cytosol)
   Genes: K429_RS0100920

6. Argininosuccinate Lyase, EC 4.3.2.1
   N(omega)-(L-Arginino)succinate <-> L-arginine + Fumarate  (cytosol)
   Genes: K429_RS0100795

7. Asparagine Synthase (Glutamine-Hydrolysing), EC 6.3.5.4
   L-aspartate + ATP + L-glutamine + H2O -> AMP + L-asparagine + L-glutamate + H+ + Diphosphate  (cytosol)
   Genes: K429_RS0126845

8. Aspartate Transaminase, EC 2.6.1.1
   2-Oxoglutarate + L-aspartate <-> L-glutamate + Oxaloacetate  (cytosol)
   Genes: K429_RS0124450 or K429_RS0102335 or K429_RS0127355 or K429_RS0101530

9. asparagine synthetase, EC 6.3.1.1
   L-aspartate + ATP + Ammonium -> AMP + L-asparagine + H+ + Diphosphate  (cytosol)
   Genes: K429_RS0103190